One subsystem of Generated by homology with MetaCyc database (JunGeng/Microbiota-D3), a genome-scale metabolic model of Ruminococcaceae bacterium D16: 6 reactions and 7 genes.

- D-glyceraldehyde 3-phosphate + NAD+ + phosphate ⇌ 3-phospho-D-glyceroyl-phosphate + NADH + H+ in the system. glyceraldehyde-3-phosphate dehydrogenase;NAD-dependent glyceraldehyde-3-phosphate dehydrogenase;NAD+-dependent glyceraldehyde-3-phosphate dehydrogenase;glyceraldehyde 3-phosphate dehydrogenase (EC 1.2.1.12), encoded by WP_008982265.1.
- ATP + 3-phospho-D-glycerate ⇌ ADP + 3-phospho-D-glyceroyl-phosphate in the system. phosphoglycerate kinase;3-phosphoglycerate kinase (EC 2.7.2.3), encoded by WP_008981533.1.
- 2-phospho-D-glycerate ⇌ 3-phospho-D-glycerate in the system. 2,3-bisphosphoglycerate-independent phosphoglycerate mutase;2,3-bisphosphoglycerate-dependent phosphoglycerate mutase;cofactor-independent phosphoglycerate mutase (EC 5.4.2.12), encoded by WP_008981531.1.
- 2-phospho-D-glycerate ⇌ phosphoenolpyruvate + H2O in the system. enolase;phosphoglycerate enolase;phosphopyruvate hydratase (EC 4.2.1.11), encoded by WP_008981530.1.
- ADP + phosphoenolpyruvate + H+ → ATP + pyruvate in the system. pyruvate kinase (EC 2.7.1.40), encoded by WP_008981394.1 or WP_008982823.1.
- D-glyceraldehyde 3-phosphate ⇌ glycerone phosphate in the system. triose phosphate isomerase;D-glyceraldehyde-3-phosphate aldose-ketose-isomerase;triosephosphate isomerase;triose-phosphate isomerase (EC 5.3.1.1), encoded by WP_020989873.1.

Subsystem: glycerol degradation to butanol